Butanoate metabolism - Spiroplasma mirum GNAT3597
KEGG pathway satr00650
Organism: Spiroplasma mirum GNAT3597 (Prokaryotes > Bacteria > Mycoplasmatota > Spiroplasma)
Derived from the reference map by orthology, which does not show that the pathway is active here.
Class: Metabolism > Carbohydrate metabolism

[Reactions]
* Propan-2-ol <=> Acetone. Propan-2-ol + NAD+ <=> Acetone + NADH + H+ (R10703, EC 1.1.1.-). Catalysed by alcohol dehydrogenase: SATRI_v1c01220.
* Pyruvate => (S)-2-Acetolactate. (S)-2-Acetolactate + CO2 <=> 2 Pyruvate (R00226, EC 2.2.1.6). Catalysed by acetolactate synthase I/II/III large subunit: SATRI_v1c12400.
* (S)-2-Acetolactate => (R)-Acetoin. (S)-2-Acetolactate <=> (R)-Acetoin + CO2 (R02948, EC 4.1.1.5). Catalysed by acetolactate decarboxylase: alsD (SATRI_v1c12390).
